Propanoate metabolism in Blautia obeum ATCC 29174
Subsystem of . (ModelSEED/MicrobiomeNotebooks), a genome-scale metabolic model of Blautia obeum ATCC 29174. It holds 8 reactions and 16 genes.
The model file names no subsystems; reactions are grouped by the subsystem or pathway that their identifiers have in BiGG, VMH, KEGG or MetaCyc, so a group may be only a fragment of its pathway.

reaction | equation | compartment | EC | gene rule | PMID
Propane-1,2-diol hydro-lyase | 1,2-Propanediol -> H2O + Propanal | cytosol | 4.2.1.28 | ADFNDI_13575 or ADFNDI_13570 | -
Propane-1,3-diol:NAD+ 1-oxidoreductase | NADH + H+ + Propanal <-> NAD + Optal | cytosol | 1.1.1.1, 1.1.1.202 | (ADFNDI_02795 or ADFNDI_13580 or ADFNDI_15185 or ADFNDI_15845) and ADFNDI_13580 | -
(S)-methylmalonyl-CoA carboxy-lyase (propanoyl-CoA-forming) | H+ + D-methylmalonyl-CoA -> CO2 + Propionyl-CoA | cytosol | 4.1.1.41, 4.1.1.94, 7.2.4.3 | ADFNDI_09335 and (ADFNDI_09330 or ADFNDI_09350) | -
propanoyl-CoA:phosphate propanoyltransferase | Phosphate + Propionyl-CoA <-> CoA + Propionyl phosphate | cytosol | 2.3.1.-, 2.3.1.222, 2.3.1.8 | ADFNDI_10230 or ADFNDI_13605 | -
glycerone-phosphate phosphate-lyase (methylglyoxal-forming) | Glycerone-phosphate -> Phosphate + 2-Oxopropanal | cytosol | 4.2.3.3 | ADFNDI_09185 | -
aldose reductase (methylglyoxal) | NADPH + H+ + 2-Oxopropanal <-> NADP + Acetol | cytosol | 1.1.1.- | ADFNDI_05135 or ADFNDI_11650 | -
Acetoacetyl-CoA:acetate CoA-transferase | Acetate + Acetoacetyl-CoA -> Acetyl-CoA + Acetoacetate | cytosol | 2.8.3.-, 2.8.3.8 | ADFNDI_12140 | -
2-oxobutanoate:ferredoxin 2-oxidoreductase (CoA-propanoylating) | CoA + 2-Oxobutyrate + 2 Oxidizedferredoxin -> CO2 + H+ + Propionyl-CoA + 2 Reducedferredoxin | cytosol | 1.2.7.1, 1.2.7.2 | ADFNDI_06755 | -

Genes: ADFNDI_13575, ADFNDI_13570, ADFNDI_09335, ADFNDI_09330, ADFNDI_09350, ADFNDI_09185, ADFNDI_10230, ADFNDI_13605, ADFNDI_05135, ADFNDI_11650, ADFNDI_02795, ADFNDI_13580, ADFNDI_15185, ADFNDI_15845, ADFNDI_12140, ADFNDI_06755